model_glucose_p_ace_ethanol (bioasp/seed2lp): Threonine and Lysine Metabolism
Organism: Escherichia coli str. K-12 substr. MG1655
19 reactions and 20 genes.
The model file names no subsystems; reactions are grouped by the subsystem or pathway that their identifiers have in BiGG, VMH, KEGG or MetaCyc, so a group may be only a fragment of its pathway.

1. Aspartate kinase, EC 2.7.2.4
   L-Aspartate + ATP ⇌ 4-Phospho-L-aspartate + ADP  (cytosol)
   Genes: thrA [b0002] or metL [b3940] or lysC [b4024]
   Rhea 23779, 23777; KEGG R00480; MetaNetX MNXR96085

2. Aspartate-semialdehyde dehydrogenase, EC 1.2.1.11
   L-Aspartate 4-semialdehyde + NADP+ + Phosphate ⇌ 4-Phospho-L-aspartate + H+ + NADPH  (cytosol)
   Genes: asd [b3433]
   Rhea 24285, 24284; KEGG R02291; MetaNetX MNXR96039

3. L-allo-threonine dehydrogenase, EC 1.1.1.381
   L-Allo-threonine + NADP+ ⇌ L-2-Amino-3-oxobutanoate + H+ + NADPH  (cytosol)
   Genes: ydfG [b1539]
   Rhea 30057, 30058; KEGG R10851; MetaNetX MNXR96121

4. L-2-amino-3-oxobutanoate decarboxylation (spontaneous), EC 1.1.1.381
   L-2-Amino-3-oxobutanoate + H+ → Aminoacetone + CO2  (cytosol)
   Genes: none (spontaneous)
   Rhea 25654, 25655; KEGG R03758; MetaNetX MNXR95851

5. Aminopropanol dehydrogenase reversible, EC 2.3.1.37, 1.1.1.75
   Aminoacetone + H+ + NADH ⇌ 1-Aminopropan-2-ol + NAD+  (cytosol)
   Genes: gldA [b3945]
   Rhea 16520, 16519; KEGG R03759; MetaNetX MNXR95894

6. Homoserine dehydrogenase (NADPH), EC 1.1.1.3
   L-Homoserine + NADP+ ⇌ L-Aspartate 4-semialdehyde + H+ + NADPH  (cytosol)
   Genes: metL [b3940] or thrA [b0002]
   Rhea 15761, 15764; KEGG R01775; MetaNetX MNXR100734

7. Dihydrodipicolinate synthase
   L-Aspartate 4-semialdehyde + Pyruvate → 2,3-Dihydrodipicolinate + 2 H2O + H+  (cytosol)
   Genes: dapA [b2478]
   Rhea 14846, 14848; MetaNetX MNXR125801

8. Dihydrodipicolinate reductase (NADPH), EC 1.3.1.26
   2,3-Dihydrodipicolinate + H+ + NADPH → NADP+ + 2,3,4,5-Tetrahydrodipicolinate  (cytosol)
   Genes: dapB [b0031]
   MetaNetX MNXR134418

9. Tetrahydrodipicolinate succinylase, EC 2.3.1.117
   H2O + Succinyl-CoA + 2,3,4,5-Tetrahydrodipicolinate → CoA + N-Succinyl-2-L-amino-6-oxoheptanedioate  (cytosol)
   Genes: dapD [b0166]
   Rhea 17325, 17327; KEGG R04365; MetaNetX MNXR104806

10. Succinyldiaminopimelate transaminase, EC 2.6.1.17
   2-Oxoglutarate + N-Succinyl-LL-2,6-diaminoheptanedioate ⇌ L-Glutamate + N-Succinyl-2-L-amino-6-oxoheptanedioate  (cytosol)
   Genes: argD [b3359]
   Rhea 11960, 11961; KEGG R04475; MetaNetX MNXR104301

11. Homoserine kinase, EC 2.7.1.39
   ATP + L-Homoserine → ADP + H+ + O-Phospho-L-homoserine  (cytosol)
   Genes: thrB [b0003]
   Rhea 13985, 13987; KEGG R01771; MetaNetX MNXR100737

12. Threonine synthase, EC 4.2.3.1
   H2O + O-Phospho-L-homoserine → Phosphate + L-Threonine  (cytosol)
   Genes: thrC [b0004]
   Rhea 10842, 10841; KEGG R01466; MetaNetX MNXR104846

13. Threonine aldolase, EC 4.1.2.5, 4.1.2.48
   L-Threonine → Acetaldehyde + Glycine  (cytosol)
   Genes: glyA [b2551] or ltaE [b0870]
   Rhea 19625, 19626; KEGG R00751; MetaNetX MNXR104833

14. Succinyl-diaminopimelate desuccinylase, EC 3.5.1.18
   H2O + N-Succinyl-LL-2,6-diaminoheptanedioate → LL-2,6-Diaminoheptanedioate + Succinate  (cytosol)
   Genes: dapE [b2472]
   Rhea 22611, 22608; KEGG R02734; MetaNetX MNXR104300

15. Diaminopimelate epimerase, EC 5.1.1.7
   LL-2,6-Diaminoheptanedioate ⇌ Meso-2,6-Diaminoheptanedioate  (cytosol)
   Genes: dapF [b3809]
   Rhea 15396, 15395; KEGG R02735; MetaNetX MNXR97143

16. Diaminopimelate decarboxylase, EC 4.1.1.20
   Meso-2,6-Diaminoheptanedioate + H+ → CO2 + L-Lysine  (cytosol)
   Genes: lysA [b2838]
   Rhea 15101, 15104; KEGG R00451; MetaNetX MNXR97141

17. Lysine decarboxylase, EC 4.1.1.18
   H+ + L-Lysine → 1,5-Diaminopentane + CO2  (cytosol)
   Genes: ldcC [b0186] or cadA [b4131]
   Rhea 22353, 22354; KEGG R00462; MetaNetX MNXR101256

18. Phospho-L-threonine phosphatase (periplasmic), EC 3.1.3
   H2O + L-Threonine O-3-phosphate → Phosphate + L-Threonine  (periplasm)
   Genes: aphA [b4055]
   Rhea 30582, 30580; MetaNetX MNXR103332

19. L-allo-Threonine Aldolase
   L-Allo-threonine → Acetaldehyde + Glycine  (cytosol)
   Genes: glyA [b2551] or ltaE [b0870]

Genes: thrA, metL, lysC, ydfG, gldA, lysA, dapF, dapB, dapA, asd, thrB, ldcC, cadA, dapE, argD, aphA, glyA, ltaE, thrC, dapD